Quorum sensing - Yersinia pestis Shasta
KEGG pathway ypv02024
Organism: Yersinia pestis Shasta (Prokaryotes > Bacteria > Enterobacteria > Yersinia)
Derived from the reference map by orthology, which does not show that the pathway is active here.
Class: Cellular Processes > Cellular community - prokaryotes

Quorum sensing (QS) is a regulatory system that allows bacteria to share information about cell density and adjust gene expression accordingly. All QS bacteria produce and release chemical signal molecules called autoinducers (AIs) that increase in concentration as a function of cell density. The most commonly studied AIs belong to one of the following three categories: acylated homoserine lactones, also referred to as AI-1, used by Gram-negative bacteria; peptide signals, used by Gram-positive bacteria; and AI-2, used by both Gram-negative and Gram-positive bacteria. QS can be divided into at least 4 steps: production of AIs by the bacterial cell; release of AIs, either actively or passively, into the surrounding environment; recognition of AIs by specific receptors; and leading to changes in gene regulation once they exceed a threshold concentration. The processes controlled by QS include virulence, competence, conjugation, antibiotic production, motility, sporulation, and biofilm formation.

[Interactions and regulation (reference wiring, genes placed by orthology)]
  BZ15_615 [glrK] activates BZ15_617 [glrR] by phosphorylation.
  BZ15_617 [glrR] indirectly represses expression of BZ15_1975 [fusR].
  luxS is linked to R-THMF (relation type not given).
  R-THMF is linked to lsrR (relation type not given).
  lsrR represses expression of ccmA, lsrB, BZ15_3160 [lsrC], BZ15_3161 [lsrD], BZ15_3163 [lsrF], lsrG, lsrK and lsrR.
  esaI is linked to BZ15_1073 [expR]/BZ15_2589 [expR] via N-(3-Oxohexanoyl)-L-homoserine lactone/N-(3-Oxooctanoyl)homoserine lactone.
  BZ15_1073 [expR]/BZ15_2589 [expR] induces expression of esaI, BZ15_1073 [expR]/BZ15_2589 [expR] and pelY.
  BZ15_1073 [expR]/BZ15_2589 [expR] represses expression of BZ15_1073 [expR]/BZ15_2589 [expR].
  BZ15_3396 [crp] induces expression of BZ15_3257 [zur].

[Genes]
  luxS (BZ15_227): S-ribosylhomocysteine lyase [K07173; EC 4.4.1.21]
  hfq (BZ15_3198): RNA chaperone Hfq [K03666]
  trpE (BZ15_1331): anthranilate synthase component I [K01657; EC 4.1.3.27]
  trpG (BZ15_1332): anthranilate synthase component II [K01658; EC 4.1.3.27]
  BZ15_1114: 3-deoxy-7-phosphoheptulonate synthase [K01626; EC 2.5.1.54]
  BZ15_2428: 3-deoxy-7-phosphoheptulonate synthase [K01626; EC 2.5.1.54]
  BZ15_243: 3-deoxy-7-phosphoheptulonate synthase [K01626; EC 2.5.1.54]
  BZ15_615: HAMP domain protein [K07711; EC 2.7.13.3]
  BZ15_617: AAA domain family protein [K07715]
  BZ15_1890: flagellar transcriptional activator family protein [K02403]
  flhC (BZ15_1889): flagellar transcriptional regulator FlhC [K02402]
  kdpE (BZ15_843): KDP operon transcriptional regulatory protein kdpE [K07667]
  BZ15_1975: bacterial regulatory s, luxR family protein [K20264]
  lsrB (BZ15_3162): autoinducer 2-binding protein lsrB [K10555]
  BZ15_3160: branched-chain amino acid transport system / permease component family protein [K10556]
  BZ15_3161: branched-chain amino acid transport system / permease component family protein [K10557]
  ccmA (BZ15_3159): heme ABC exporter, ATP-binding protein CcmA [K10558]
  lsrK (BZ15_3156): autoinducer 2 kinase LsrK [K11216; EC 2.7.1.189]
  lsrR (BZ15_3157): transcriptional regulator lsrR [K11531]
  BZ15_3163: hypothetical protein [K08321; EC 2.3.1.245]
  lsrG (BZ15_3164): autoinducer 2-degrading protein lsrG [K11530; EC 5.3.1.32]
  BZ15_1006: putative protein RhiA [K20268]
  BZ15_1509: bacterial extracellular solute-binding family protein [K02055]
  BZ15_687: bacterial extracellular solute-binding family protein [K02055]
  BZ15_1508: binding--dependent transport system inner membrane component family protein [K02053]
  BZ15_689: binding--dependent transport system inner membrane component family protein [K02053]
  BZ15_1507: binding--dependent transport system inner membrane component family protein [K02054]
  BZ15_688: binding--dependent transport system inner membrane component family protein [K02054]
  BZ15_1506: ABC transporter family protein [K02052]
  BZ15_684: polyamine ABC transporter, ATP-binding family protein [K02052]
  BZ15_3908: receptor ligand binding region family protein [K01999]
  livH (BZ15_3909): high-affinity branched-chain amino acid transport system permease protein livH [K01997]
  BZ15_3910: branched-chain amino acid transport system / permease component family protein [K01998]
  BZ15_3911: ABC transporter family protein [K01995]
  livF (BZ15_3912): high-affinity branched-chain amino acid transport ATP-binding protein LivF [K01996]
  esaI (BZ15_1072): acyl-homoserine-lactone synthase [K22956; EC 2.3.1.184]
  esaI (BZ15_2588): acyl-homoserine-lactone synthase [K22956; EC 2.3.1.184]
  BZ15_1073: bacterial regulatory s, luxR family protein [K19734]
  BZ15_2589: bacterial regulatory s, luxR family protein [K19734]
  pelY (BZ15_3710): periplasmic pectate lyase [K01728; EC 4.2.2.2]
  BZ15_1462: AMP-binding enzyme family protein [K01897; EC 6.2.1.3]
  BZ15_3033: AMP-binding enzyme family protein [K01897; EC 6.2.1.3]
  BZ15_3396: bacterial regulatory s, crp family protein [K10914]
  BZ15_3257: ferric uptake regulator family protein [K09823]
  ribA (BZ15_1318): GTP cyclohydrolase-2 [K01497; EC 3.5.4.25]
  ribD (BZ15_346): riboflavin biosynthesis protein RibD [K11752; EC 3.5.4.26, 1.1.1.193]
  BZ15_41: efflux transporter, outer membrane factor (OMF) lipo, NodT family protein [K18139]
  mppA (BZ15_1188): periplasmic murein peptide-binding protein [K15580]
  oppA3 (BZ15_1357): periplasmic oligopeptide-binding protein [K15580]
  oppB (BZ15_1356): oligopeptide transport system permease protein oppB [K15581]
  oppC (BZ15_1355): oligopeptide transport system permease protein oppC [K15582]
  BZ15_1354: hypothetical protein [K15583]
  BZ15_1353: hypothetical protein [K10823]
  BZ15_874: bacterial extracellular solute-binding s, 5 Middle family protein [K02035]
  BZ15_72: binding--dependent transport system inner membrane component family protein [K02033]
  BZ15_873: binding--dependent transport system inner membrane component family protein [K02033]
  BZ15_71: binding--dependent transport system inner membrane component family protein [K02034]
  BZ15_872: binding--dependent transport system inner membrane component family protein [K02034]
  BZ15_70: ABC transporter family protein [K02031]
  BZ15_871: ABC transporter family protein [K02031]
  BZ15_69: ABC transporter family protein [K02032]
  BZ15_870: ABC transporter family protein [K02032]
  yidC (BZ15_3600): membrane protein insertase [K03217]
  secE (BZ15_3973): preprotein translocase, SecE subunit [K03073]
  secG (BZ15_21): preprotein translocase, SecG subunit [K03075]
  secY (BZ15_3343): preprotein translocase, SecY subunit [K03076]
  yajC (BZ15_339): preprotein translocase, YajC subunit [K03210]
  secA (BZ15_3010): preprotein translocase, SecA subunit [K03070; EC 7.4.2.8]
  ftsY (BZ15_3902): signal recognition particle-docking protein FtsY [K03110]
  secB (BZ15_3501): protein-export chaperone SecB [K03071]
  ffh (BZ15_232): signal recognition particle protein [K03106; EC 3.6.5.4]

[Compounds on the reference map, across all species]
Oxygen; Orthophosphate; Sulfate; Succinate semialdehyde; 4-Aminobutanoate; L-Noradrenaline; L-Adrenaline; L-Fucose; N-Butyryl-L-homoserine lactone; N-(3-Oxooctanoyl)homoserine lactone; N-Heptanoylhomoserine lactone; N-(3-Hydroxy-7-cis-tetradecenoyl)homoserine lactone; 2-Heptyl-3-hydroxy-quinolone; AI-2; 3',5'-Cyclic diGMP; CAI-1; N-Acyl-L-homoserine lactone; cis-11-Methyl-2-dodecenoic acid; 2-Heptyl-4(1H)-quinolone; N-(4-Coumaroyl)-L-homoserine lactone; (4S)-4-Hydroxy-5-phosphooxypentane-2,3-dione; N-(3-Hydroxybutanoyl)-L-homoserine lactone; N-Hexanoyl-L-homoserine lactone; N-(3-Oxohexanoyl)-L-homoserine lactone; N-Octanoyl-L-homoserine lactone; N-3-Hydroxyoctanoyl-L-homoserine lactone; N-3-Oxo-dodecanoyl-L-homoserine lactone; cis-2-Dodecenoic acid; AIP-1; CSP; CSP; Blp; SHP2; SHP3; cCF10; iCF10; cAD1; iAD1; ComX pheromone; PhrA pentapeptide; PhrC pentapeptide; PhrE pentapeptide; PhrF pentapeptide; PhrG pentapeptide; PhrH pentapeptide; PhrK pentapeptide; NprX peptide; PapR peptide; AIP-2; AIP-3; AIP-4; AgrD peptide; AgrD1 peptide; GBAP; R-THMF

[Related pathways]
  Flagellar assembly
